# Sulfur cycle - Dorea formicigenerans
KEGG pathway dfm01320
Organism: Dorea formicigenerans (Prokaryotes > Bacteria > Clostridia > Dorea)
Derived from the reference map by orthology, which does not show that the pathway is active here.
Class: Pathway map

[Reactions]
* Hydrogen sulfide => L-Cysteine. O-Acetyl-L-serine + Hydrogen sulfide <=> L-Cysteine + Acetate (R00897, EC 2.5.1.47). Catalysed by cysteine synthase: cysK (NQ560_10750).

[Modules complete in this genome]
* Cysteine biosynthesis, serine => cysteine (M00021)
